One subsystem of GCF_039521305.1 (pascalaldo/bigg_models_data), a genome-scale metabolic model of an organism or community that the file does not name: 4 reactions and 3 genes.
The model file names no subsystems; reactions are grouped by the subsystem or pathway that their identifiers have in BiGG, VMH, KEGG or MetaCyc, so a group may be only a fragment of its pathway.

1. Dihydrodipicolinate reductase (NADH) reversible, EC 1.3.1.26
   2,3-Dihydrodipicolinate + H+ + NADH -> NAD+ + 2,3,4,5-Tetrahydrodipicolinate  (cytosol)
   Genes: CLOINNGCF_039521305_05680
   MetaNetX MNXR134417

2. L-2,3,4,5-tetrahydrodipicolinate N2-acetyltransferase, EC 2.3.1.-, 2.3.1.89
   Acetyl-CoA + H2O + 2,3,4,5-Tetrahydrodipicolinate <-> CoA + N-Acetyl-L-2-amino-6-oxopimelate  (cytosol)
   Genes: CLOINNGCF_039521305_05675
   Rhea 13085, 13086; KEGG R04364; MetaNetX MNXR95864

3. E N-acetyl-L,L-diaminopimelate aminotransferase, EC 2.6.1.-
   L-Glutamate + N-Acetyl-L-2-amino-6-oxopimelate <-> 2-Oxoglutarate + N6-Acetyl-LL-2,6-diaminoheptanedioate  (cytosol)
   Rhea 25315, 25316; KEGG R04467; MetaNetX MNXR95434

4. N-acetyl-L,L-diaminopimelate deacetylase, EC 3.5.1.47
   H2O + N6-Acetyl-LL-2,6-diaminoheptanedioate <-> LL-2,6-Diaminoheptanedioate + Acetate  (cytosol)
   Genes: CLOINNGCF_039521305_05705
   Rhea 20405, 20406; KEGG R02733; MetaNetX MNXR97140

Genes: CLOINNGCF_039521305_05705, CLOINNGCF_039521305_05680, CLOINNGCF_039521305_05675

Subsystem: Lysine biosynthesis